AGORA2 Rhodococcus equi NBRC 101255: Urea cycle
Organism: Rhodococcus equi NBRC 101255
7 reactions and 8 genes.

- Acetyl-CoA + L-glutamate -> N-acetyl-L-glutamate(2-) + Coenzyme A + proton in the cytosol. N-acetylglutamate synthase (EC 2.3.1.1), encoded by g.208134.CDS.2805.
- N(2)-acetyl-L-ornithine + Water <-> Acetate + Ornithine in the cytosol. Acetylornithine deacetylase, reversible (EC 3.5.1.14, 3.5.1.16), encoded by g.208134.CDS.2670.
- Carbamoyl phosphate + Ornithine <-> L-citrulline + proton + hydrogenphosphate in the cytosol. ornithine carbamoyltransferase (EC 2.1.3.3), encoded by g.208134.CDS.2136.
- proton + Ornithine -> Carbon dioxide + Putrescine in the cytosol. Ornithine Decarboxylase (EC 4.1.1.17), encoded by g.208134.CDS.2363 or (g.208134.CDS.1820 or g.208134.CDS.3780).
- S-Adenosylmethioninamine + Putrescine -> 5-Methylthioadenosine + proton + Spermidine in the cytosol. Spermidine Synthase (EC 2.5.1.16), encoded by g.208134.CDS.2300.
- 2-acetamido-5-oxopentanoate + Nicotinamide adenine dinucleotide phosphate + hydrogenphosphate <-> N-acetyl-L-gamma-glutamyl phosphate(3-) + proton + Nicotinamide adenine dinucleotide phosphate - reduced in the cytosol. N-acetyl-g-glutamyl-phosphate reductase (EC 1.2.1.38), encoded by g.208134.CDS.2628.
- L-Glutamate 5-semialdehyde -> 1-Pyrroline-5-carboxylate + Water + proton in the cytosol. L-Glutamate 5-Semialdehyde Dehydratase (Spontaneous), no gene assigned.

Genes: g.208134.CDS.2805, g.208134.CDS.2670, g.208134.CDS.2628, g.208134.CDS.2136, g.208134.CDS.2363, g.208134.CDS.1820, g.208134.CDS.3780, g.208134.CDS.2300